Plasmodium vivax Sal-1_GCF_000002415.2.seed (wupeng1998/PEAR): Purine metabolism
Organism: Plasmodium vivax
41 reactions and 15 genes.
The model file names no subsystems; reactions are grouped by the subsystem or pathway that their identifiers have in BiGG, VMH, KEGG or MetaCyc, so a group may be only a fragment of its pathway.

1. ATP:AMP phosphotransferase (rxn00097_c0), EC 2.7.4.3
   ATP + AMP + H+ <-> 2 ADP  (cytosol)
   Genes: XP_001614399.1 or XP_001615037.1

2. ATP:GDP phosphotransferase (rxn00237_c0), EC 2.7.4.6
   ATP + GDP <-> ADP + GTP  (cytosol)
   Genes: XP_001616447.1

3. ATP:(d)GMP phosphotransferase (rxn01509_c0), EC 2.7.4.12, 2.7.4.8
   ATP + H+ + dGMP <-> ADP + dGDP  (cytosol)
   Genes: XP_001614827.1

4. dGTP:pyruvate 2-O-phosphotransferase (rxn01354_c0), EC 2.7.1.40
   Pyruvate + dGTP <-> Phosphoenolpyruvate + H+ + dGDP  (cytosol)
   Genes: XP_001616277.1 or XP_001608406.1

5. dATP:pyruvate 2-O-phosphotransferase (rxn00840_c0), EC 2.7.1.40
   Pyruvate + dATP <-> Phosphoenolpyruvate + H+ + dADP  (cytosol)
   Genes: XP_001616277.1 or XP_001608406.1

6. ATP:dAMP phosphotransferase (rxn01127_c0), EC 2.7.4.11, 2.7.4.3
   ATP + H+ + dAMP <-> ADP + dADP  (cytosol)
   Genes: XP_001614399.1 or XP_001615037.1

7. ATP:dADP phosphotransferase (rxn00839_c0), EC 2.7.4.6
   ATP + dADP <-> ADP + dATP  (cytosol)
   Genes: XP_001616447.1

8. ATP:dGDP phosphotransferase (rxn01353_c0), EC 2.7.4.6
   ATP + dGDP <-> ADP + dGTP  (cytosol)
   Genes: XP_001616447.1

9. GMP:diphosphate 5-phospho-alpha-D-ribosyltransferase (rxn00915_c0), EC 2.4.2.22, 2.4.2.7, 2.4.2.8
   PRPP + Guanine -> PPi + H+ + GMP  (cytosol)
   Genes: XP_001614435.1

10. ATP:GMP phosphotransferase (rxn00239_c0), EC 2.7.4.8
   ATP + H+ + GMP <-> ADP + GDP  (cytosol)
   Genes: XP_001614827.1

11. ATP:IDP phosphotransferase (rxn00515_c0), EC 2.7.4.6
   ATP + IDP <-> ADP + ITP  (cytosol)
   Genes: XP_001616447.1

12. 2'-Deoxyadenosine 5'-diphosphate:oxidized-thioredoxin 2'-oxidoreductase (rxn05231_c0), EC 1.17.4.1
   ADP + trdrd -> H2O + dADP + trdox  (cytosol)
   Genes: XP_001616604.1 or XP_001616894.1

13. GTP:pyruvate 2-O-phosphotransferase (rxn00304_c0), EC 2.7.1.40
   Pyruvate + GTP -> GDP + Phosphoenolpyruvate + H+  (cytosol)
   Genes: XP_001616277.1 or XP_001608406.1

14. 1-(5'-Phosphoribosyl)-5-amino-4-(N-succinocarboxamide)-imidazole AMP-lyase (rxn03136_c0), EC 4.3.2.2
   SAICAR <-> H+ + Fumarate + AICAR  (cytosol)
   Genes: XP_001612992.1

15. N6-(1,2-dicarboxyethyl)AMP AMP-lyase (fumarate-forming) (rxn00800_c0), EC 4.3.2.2
   Adenylosuccinate <-> AMP + Fumarate  (cytosol)
   Genes: XP_001612992.1 or XP_001612992.1

16. 5-formaminoimidazole-4-carboxamide-1-beta-D-ribofuranosyl 5'-monophosphate synthetase (rxn04784_c0), EC 6.3.4.-, 6.3.4.23
   ATP + Formate + AICAR -> ADP + Phosphate + FAICAR  (cytosol)

17. IMP 1,2-hydrolase (decyclizing) (rxn00832_c0), EC 2.1.2.3, 3.5.4.10
   FAICAR -> H2O + IMP  (cytosol)

18. IMP:L-aspartate ligase (GDP-forming) (rxn00838_c0), EC 6.3.4.4
   GTP + L-Aspartate + IMP -> Phosphate + GDP + 2 H+ + Adenylosuccinate  (cytosol)
   Genes: XP_001616330.1

19. IMP:NAD+ oxidoreductase (rxn00834_c0), EC 1.1.1.205
   H2O + NAD + IMP <-> NADH + H+ + XMP  (cytosol)
   Genes: XP_001614740.1

20. Xanthosine-5'-phosphate:L-glutamine amido-ligase (AMP-forming) (rxn00917_c0), EC 6.3.5.2
   H2O + ATP + L-Glutamine + XMP -> PPi + AMP + L-Glutamate + 3 H+ + GMP  (cytosol)
   Genes: XP_001614756.1 or XP_001614437.1 or XP_001614756.1 or XP_001614437.1

21. 2'-Deoxyguanosine 5'-diphosphate:oxidized-thioredoxin 2'-oxidoreductase (rxn05233_c0), EC 1.17.4.1
   GDP + trdrd -> H2O + dGDP + trdox  (cytosol)
   Genes: XP_001616604.1 or XP_001615815.1 or XP_001616894.1

22. ATP:dIDP phosphotransferase (rxn02517_c0), EC 2.7.4.6
   ATP + dIDP <-> ADP + dITP  (cytosol)
   Genes: XP_001616447.1

23. 5-phosphoribosylamine:diphosphate phospho-alpha-D-ribosyltransferase (glutamate-amidating) (rxn00790_c0), EC 2.4.2.14
   H2O + L-Glutamine + PRPP -> 5-Phosphoribosylamine + PPi + L-Glutamate + H+  (cytosol)

24. 5-Phospho-D-ribosylamine:glycine ligase (ADP-forming) (rxn02895_c0), EC 6.3.4.13
   ATP + Glycine + 5-Phosphoribosylamine -> GAR + ADP + Phosphate + H+  (cytosol)

25. 5'-Phosphoribosylformylglycinamide:L-glutamine amido-ligase (ADP-forming) (rxn03084_c0), EC 6.3.5.3
   N-Formyl-GAR + H2O + ATP + L-Glutamine -> ADP + Phosphate + L-Glutamate + H+ + 5'-Phosphoribosylformylglycinamidine  (cytosol)

26. 2-(Formamido)-N1-(5-phosphoribosyl)acetamidine cyclo-ligase (ADP-forming) (rxn02937_c0), EC 6.3.3.1
   5'-Phosphoribosylformylglycinamidine + ATP -> AIR + ADP + Phosphate + H+  (cytosol)

27. ATP:adenosine 5'-phosphotransferase (rxn00134_c0), EC 2.7.1.20, 2.7.1.74
   ATP + Adenosine -> ADP + AMP + H+  (cytosol)

28. Adenosine aminohydrolase (rxn01137_c0), EC 3.5.4.4
   H2O + H+ + Adenosine -> NH3 + Inosine  (cytosol)

29. inosine:phosphate alpha-D-ribosyltransferase (rxn01358_c0), EC 2.4.2.1, 2.4.2.15
   Inosine + Phosphate -> Ribose 1-phosphate + HYXN  (cytosol)

30. IMP:diphosphate phospho-D-ribosyltransferase (rxn00836_c0), EC 2.4.2.8
   PRPP + HYXN -> PPi + H+ + IMP  (cytosol)
   Genes: XP_001614435.1

31. hypoxanthine:NAD+ oxidoreductase (rxn01297_c0), EC 1.17.1.4
   H2O + NAD + HYXN -> XAN + NADH + H+  (cytosol)

32. xanthine:NAD+ oxidoreductase (rxn01522_c0), EC 1.1.1.204, 1.17.1.4
   H2O + NAD + XAN -> Urate + NADH + H+  (cytosol)

33. urate,NADH:oxygen oxidoreductase (5-hydroxyisourate forming) (rxn16356_c0), EC 1.14.13.113
   NADH + O2 + H+ + Urate -> H2O + NAD + 5-Hydroxyisourate  (cytosol)

34. 5-Hydroxyisourate amidohydrolase (rxn04453_c0), EC 3.5.2.17
   H2O + 5-Hydroxyisourate -> H+ + 5-Hydroxy-2-oxo-4-ureido-2,5-dihydro-1H-imidazole-5-carboxylate  (cytosol)

35. rxn04457 (rxn04457_c0)
   5-Hydroxy-2-oxo-4-ureido-2,5-dihydro-1H-imidazole-5-carboxylate -> CO2 + (R)-Allantoin  (cytosol)

36. 5-hydroxy-2-oxo-4-ureido-2,5-dihydro-1H-imidazole-5-carboxylate carboxy-lyase [(S)-allantoin-forming] (rxn24134_c0), EC 4.1.1.97
   H+ + 5-Hydroxy-2-oxo-4-ureido-2,5-dihydro-1H-imidazole-5-carboxylate -> (S)-(+)-allantoin + CO2  (cytosol)

37. (S)(+)-Allantoin amidohydrolase (rxn15334_c0), EC 3.5.2.5
   H2O + (S)-(+)-allantoin -> H+ + Allantoate  (cytosol)

38. Allantoate amidinohydrolase (rxn01746_c0), EC 3.5.3.4
   Allantoate + H2O -> Urea + Ureidoglycolate  (cytosol)

39. Urea amidohydrolase (rxn00101_c0), EC 3.5.1.5
   H2O + 2 H+ + Urea -> CO2 + 2 NH3  (cytosol)

40. (S)-ureidoglycolate amidohydrolase (decarboxylating) (rxn00327_c0), EC 3.5.1.116, 3.5.3.19
   Ureidoglycolate + H2O + 2 H+ -> CO2 + 2 NH3 + Glyoxalate  (cytosol)

41. ATP:inosine 5'-phosphotransferase (rxn00835_c0), EC 2.7.1.73
   ATP + Inosine -> ADP + H+ + IMP  (cytosol)

Genes: XP_001614435.1, XP_001612992.1, XP_001614399.1, XP_001615037.1, XP_001616277.1, XP_001608406.1, XP_001614756.1, XP_001614437.1, XP_001616447.1, XP_001616330.1, XP_001614827.1, XP_001616604.1, XP_001616894.1, XP_001614740.1, XP_001615815.1